Lactobacillus salivarius NIAS840 (Tjmoutinho/Lactobacillus): Reactions with no subsystem (part 2 of 2)
Organism: Ligilactobacillus salivarius NIAS840
275 reactions and 201 genes.

- ADP + D-fructose-6-phosphate <=> AMP + 2 H+ + D-fructose-1,6-bisphosphate in the cytosol. ADP:D-fructose-6-phosphate 1-phosphotransferase (EC 2.7.1.146), encoded by 1029822_._3_._peg_._827.
- CTP + D-fructose-6-phosphate <=> H+ + CDP + D-fructose-1,6-bisphosphate in the cytosol. CTP:D-fructose-6-phosphate 1-phosphotransferase (EC 2.7.1.11), encoded by 1029822_._3_._peg_._627 or 1029822_._3_._peg_._918.
- NAD + D-mannitol-1-phosphate <=> NADH + H+ + D-fructose-6-phosphate in the cytosol. D-Mannitol-1-phosphate:NAD+ 5-oxidoreductase (EC 1.1.1.17), encoded by 1029822_._3_._peg_._592 or 1029822_._3_._peg_._592.
- D-mannose-6-phosphate <=> D-fructose-6-phosphate in the cytosol. D-mannose-6-phosphate aldose-ketose-isomerase (EC 5.3.1.8), encoded by 1029822_._3_._peg_._587.
- D-glucose-6-phosphate <=> D-fructose-6-phosphate in the cytosol. D-glucose-6-phosphate aldose-ketose-isomerase (EC 5.3.1.9), encoded by 1029822_._3_._peg_._868.
- H2O + GA1 <=> Galactose + GA2 in the cytosol. Gal-beta1->3GalNAc-beta1->4Gal-beta1->4Glc-beta1->1'Cer galactohydrolase (EC 3.2.1.23), encoded by 1029822_._3_._peg_._785.
- ATP + Nucleoside phosphate <=> ADP + NDP in the cytosol. ATP:nucleoside-phosphate phosphotransferase (EC 2.7.4.4), encoded by 1029822_._3_._peg_._1009.
- 24 ATP + 24 D-Alanine + Myristoyllipoteichoic acid (n=24), linked, unsubstituted => 24 PPi + 24 AMP + 50 H+ + Myristoyllipoteichoic acid (n=24), linked, D-alanine substituted in the cytosol. myristoyl-lipoteichoic acid synthesis (n=24), unlinked, D-alanine substituted, encoded by 1029822_._3_._peg_._1266.
- ATP + 1,2-Diacyl-sn-glycerol ditetradec-7-enoyl <=> ADP + 1,2-ditetradec-7-enoyl-sn-glycerol 3-phosphate in the cytosol. diacylglycerol kinase (n-C14:1) (EC 2.7.1.107), encoded by 1029822_._3_._peg_._1273.
- CTP + 1,2-ditetradec-7-enoyl-sn-glycerol 3-phosphate <=> PPi + H+ + CDP-1,2-ditetradec-7-enoylglycerol in the cytosol. CDP-diacylglycerol synthetase (n-C14:1) (EC 2.7.7.41), encoded by 1029822_._3_._peg_._965.
- H2S2O3 + O-Acetyl-L-serine + trdrd => Acetate + H+ + Sulfite + L-Cysteine + trdox in the cytosol. O3-acetyl-L-serine:thiosulfate 2-amino-2-carboxyethyltransferase (reducing, L-cysteine-forming) (EC 2.5.1.47, 2.5.1.49), encoded by 1029822_._3_._peg_._673.
- NADP + Thiomorpholine 3-carboxylate <=> NADPH + H+ + 3,4-Dehydrothiomorpholine-3-carboxylate in the cytosol. thiomorpholine-3-carboxylate:NADP+ 5,6-oxidoreductase (EC 1.5.1.25), encoded by 1029822_._3_._peg_._474.
- NAD + Thiomorpholine 3-carboxylate <=> NADH + H+ + 3,4-Dehydrothiomorpholine-3-carboxylate in the cytosol. thiomorpholine-3-carboxylate:NAD+ 5,6-oxidoreductase (EC 1.5.1.25), encoded by 1029822_._3_._peg_._474.
- NADH + H+ + 2-Demethylmenaquinone 8 => NAD + 2-Demethylmenaquinol 8 in the cytosol. quinone reductase (EC 1.6.5.2, 1.6.5.3), encoded by 1029822_._3_._peg_._1349 or 1029822_._3_._peg_._157 or 1029822_._3_._peg_._1894.
- CMP-N-acetylneuraminate + GD1a <=> CMP + H+ + GT1b in the cytosol. rxn03185 (EC 2.4.99.8), encoded by 1029822_._3_._peg_._937.
- NAD + (R)-Mandelate <=> NADH + H+ + Benzoylformate in the cytosol. rxn02687 (EC 1.1.1.379, 1.2.1.-), encoded by 1029822_._3_._peg_._44.
- ATP + Volemulose <=> ADP + Sedoheptulose 1-phosphate in the cytosol. ATP:sedoheptulose 1-phosphotransferase (EC 2.7.1.3), encoded by 1029822_._3_._peg_._506.
- NADH + 2 H+ + Riboflavin <=> NAD + Reduced riboflavin in the cytosol. reduced-riboflavin:NAD+ oxidoreductase (EC 1.5.1.30, 1.5.1.41), encoded by 1029822_._3_._peg_._934.
- H+ + ALCTT => CO2 + ACTN in the cytosol. 2-Acetolactate carboxy-lyase (EC 4.1.1.5), encoded by 1029822_._3_._peg_._104.
- NAD + TTP <=> NADP + H+ + dTDP in the cytosol. NAD kinase (dTTP) (EC 2.7.1.23), encoded by 1029822_._3_._peg_._286.
- H2O + gly-pro-L => Glycine + L-Proline in the cytosol. methionyl aminopeptidase, encoded by 1029822_._3_._peg_._251 or 1029822_._3_._peg_._1407.
- L-Lactate + Ubiquinone-8 => Pyruvate + Ubiquinol-8 in the cytosol. lactate oxidation (EC 1.1.2.3), encoded by 1029822_._3_._peg_._1099 or 1029822_._3_._peg_._356 or 1029822_._3_._peg_._573.
- TPP + ALCTT <=> Pyruvate + 2-Hydroxyethyl-ThPP in the cytosol. 2-Acetolactate pyruvate-lyase (carboxylating) (EC 2.2.1.6), encoded by 1029822_._3_._peg_._105.
- CO2 + Pyruvate + SHCHC => 2-Oxoglutarate + H+ + Isochorismate in the cytosol. menaquinone biosynthesis protein-related (EC 2.5.1.64, 4.1.1.71, 4.1.3.-), no gene assigned.
- ATP + 1,2-Diisopentadecanoyl-sn-glycerol <=> ADP + 1,2-diisopentadecanoyl-sn-glycerol 3-phosphate in the cytosol. isopentadecanoyl-Diacylglycerol kinase (EC 2.7.1.107), encoded by 1029822_._3_._peg_._1273.
- CTP + 1,2-diisopentadecanoyl-sn-glycerol 3-phosphate <=> PPi + H+ + CDP-1,2-diisopentadecanoylglycerol in the cytosol. isopentadecanoyl-phosphatidate cytidylyltransferase (EC 2.7.7.41), encoded by 1029822_._3_._peg_._965.
- H2O + H+ + Biuret <=> CO2 + NH3 + Urea in the cytosol. Biuret amidohydrolase (EC 3.5.1.84), encoded by 1029822_._3_._peg_._1098 or 1029822_._3_._peg_._773.
- ATP + 1,2-Diacyl-sn-glycerol dioctadec-11-enoyl <=> ADP + 1,2-dioctadec-11-enoyl-sn-glycerol 3-phosphate in the cytosol. diacylglycerol kinase (n-C18:1) (EC 2.7.1.107), encoded by 1029822_._3_._peg_._1273.
- CTP + 1,2-dioctadec-11-enoyl-sn-glycerol 3-phosphate <=> PPi + H+ + CDP-1,2-dioctadec-11-enoylglycerol in the cytosol. CDP-diacylglycerol synthetase (n-C18:1) (EC 2.7.7.41), encoded by 1029822_._3_._peg_._965.
- ATP + 1,2-Diacyl-sn-glycerol dihexadecanoyl <=> ADP + 1,2-dihexadecanoyl-sn-glycerol 3-phosphate in the cytosol. diacylglycerol kinase (n-C16:0) (EC 2.7.1.107), encoded by 1029822_._3_._peg_._1273.
- CTP + 1,2-dihexadecanoyl-sn-glycerol 3-phosphate <=> PPi + H+ + CDP-1,2-dihexadecanoylglycerol in the cytosol. CDP-diacylglycerol synthetase (n-C16:0) (EC 2.7.7.41), encoded by 1029822_._3_._peg_._965.
- 24 ATP + 24 D-Alanine + Isopentadecanoyllipoteichoic acid (n=24), linked, unsubstituted => 24 PPi + 24 AMP + 48 H+ + Isopentadecanoyllipoteichoic acid (n=24), linked, D-alanine substituted in the cytosol. isopentadecanoyl-lipoteichoic acid synthesis (n=24), unlinked, D-alanine substituted, encoded by 1029822_._3_._peg_._1266.
- NADH + H+ + 14-methyl-trans-pentadec-2-enoyl-ACP => NAD + 14-methyl-pentadecanoyl-ACP in the cytosol. 14-methyl-trans-pentadec-2-enoyl-ACP:NAD+ oxidoreductase (A-specific) (EC 1.3.1.0), encoded by 1029822_._3_._peg_._866.
- ATP + NH3 + Undecaprenyl-diphospho-N-acetylmuramoyl-(N-acetylglucosamine)-L-alanyl-D-glutamyl-L-lysyl-D-alanyl-D-alanine => ADP + Phosphate + H+ + Undecaprenyl-diphospho-N-acetylmuramoyl-(N-acetylglucosamine)-L-alanyl-D-glutaminyl-L-lysyl-D-alanyl-D-alanine in the cytosol. Undecaprenyl-diphospho-N-acetylmuramoyl-(N-acetylglucosamine)- (EC 6.3.1.2), encoded by 1029822_._3_._peg_._958.
- NADH + H+ + 10-methyl-trans-undec-2-enoyl-ACP => NAD + 10-methyl-undecanoyl-ACP in the cytosol. 10-methyl-trans-undec-2-enoyl-ACP:NAD+ oxidoreductase (A-specific) (EC 1.3.1.0), encoded by 1029822_._3_._peg_._866.
- Malonyl-acyl-carrierprotein- + 10-methyl-undecanoyl-ACP => CO2 + ACP + 12-methyl-3-oxo-tridecanoyl-ACP in the cytosol. 10-methyl-undecanoyl-ACP:malonyl-[acyl-carrier-protein] C-acyltransferase (decarboxylating) (EC 2.3.1.0), encoded by (1029822_._3_._peg_._1438 or 1029822_._3_._peg_._856) and 1029822_._3_._peg_._860.
- NADH + H+ + 6-methyl-trans-hept-2-enoyl-ACP => NAD + 6-methyl-heptanoyl-ACP in the cytosol. 6-methyl-trans-hept-2-enoyl-ACP:NAD+ oxidoreductase (A-specific) (EC 1.3.1.0), encoded by 1029822_._3_._peg_._866.
- Malonyl-acyl-carrierprotein- + 6-methyl-heptanoyl-ACP => CO2 + ACP + 8-methyl-3-oxo-nonanoyl-ACP in the cytosol. 6-methyl-heptanoyl-ACP:malonyl-[acyl-carrier-protein] C-acyltransferase (decarboxylating) (EC 2.3.1.0), encoded by (1029822_._3_._peg_._1438 or 1029822_._3_._peg_._856) and 1029822_._3_._peg_._860.
- H+ + dATP + GMP <=> GDP + dADP in the cytosol. guanylate kinase (GMP:dATP), encoded by 1029822_._3_._peg_._1009.
- NAD + 5beta-Cholestane-3alpha,7alpha,26-triol <=> NADH + H+ + 3alpha,7alpha-Dihydroxy-5beta-cholestan-26-al in the cytosol. rxn03282 (EC 1.1.1.1), encoded by 1029822_._3_._peg_._1805 or 1029822_._3_._peg_._678.
- => RNA transcription in the cytosol. RNA transcription, encoded by 1029822_._3_._peg_._1025 and 1029822_._3_._peg_._1282 and 1029822_._3_._peg_._381 and 1029822_._3_._peg_._701 and 1029822_._3_._peg_._742 and 1029822_._3_._peg_._743 and 1029822_._3_._peg_._93 and 1029822_._3_._peg_._94 and 1029822_._3_._peg_._970.
- alpha-D-Hexose 1-phosphate <=> alpha-D-Hexose 6-phosphate in the cytosol. alpha-D-Hexose 1-phosphate 1,6-phosphomutase (EC 5.4.2.2), encoded by 1029822_._3_._peg_._262.
- Acetyl-CoA + Maltose => CoA + Acetyl-maltose in the cytosol. Acetyl-CoA:maltose O-acetyltransferase (EC 2.3.1.79), encoded by 1029822_._3_._peg_._1291.
- 24 ATP + 24 D-Alanine + Isotetradecanoyllipoteichoic acid (n=24), linked, unsubstituted => 24 PPi + 24 AMP + 48 H+ + Isotetradecanoyllipoteichoic acid (n=24), linked, D-alanine substituted in the cytosol. isotetradecanoyl-lipoteichoic acid synthesis (n=24), unlinked, D-alanine substituted, encoded by 1029822_._3_._peg_._1266.
- H2O + Ala-Leu => L-Alanine + L-Leucine in the cytosol. aminopeptidase (EC 3.4.13.18), encoded by 1029822_._3_._peg_._251 or 1029822_._3_._peg_._1407.
- NAD + Secondary alcohol <=> NADH + H+ + Ketone in the cytosol. Secondary_alcohol:NAD+ oxidoreductase (EC 1.1.1.1), encoded by 1029822_._3_._peg_._1805 or 1029822_._3_._peg_._678.
- => Protein biosynthesis in the cytosol. Protein biosynthesis, encoded by (1029822_._3_._peg_._1452 or 1029822_._3_._peg_._948) and 1029822_._3_._peg_._1013 and 1029822_._3_._peg_._1019 and 1029822_._3_._peg_._102 and 1029822_._3_._peg_._1030 and 1029822_._3_._peg_._1036 and 1029822_._3_._peg_._1086 and 1029822_._3_._peg_._1087 and 1029822_._3_._peg_._1126 and 1029822_._3_._peg_._1138 and 1029822_._3_._peg_._1149 and 1029822_._3_._peg_._1185 and 1029822_._3_._peg_._1186 and 1029822_._3_._peg_._1229 and 1029822_._3_._peg_._1230 and 1029822_._3_._peg_._1284 and 1029822_._3_._peg_._1285 and 1029822_._3_._peg_._1312 and 1029822_._3_._peg_._1314 and 1029822_._3_._peg_._1365 and 1029822_._3_._peg_._1395 and 1029822_._3_._peg_._1400 and 1029822_._3_._peg_._1447 and 1029822_._3_._peg_._1448 and 1029822_._3_._peg_._1456 and 1029822_._3_._peg_._1457 and 1029822_._3_._peg_._1569 and 1029822_._3_._peg_._1823 and 1029822_._3_._peg_._337 and 1029822_._3_._peg_._338 and 1029822_._3_._peg_._339 and 1029822_._3_._peg_._344 and 1029822_._3_._peg_._349 and 1029822_._3_._peg_._359 and 1029822_._3_._peg_._374 and 1029822_._3_._peg_._375 and 1029822_._3_._peg_._380 and 1029822_._3_._peg_._382 and 1029822_._3_._peg_._383 and 1029822_._3_._peg_._384 and 1029822_._3_._peg_._388 and 1029822_._3_._peg_._389 and 1029822_._3_._peg_._390 and 1029822_._3_._peg_._391 and 1029822_._3_._peg_._392 and 1029822_._3_._peg_._393 and 1029822_._3_._peg_._395 and 1029822_._3_._peg_._396 and 1029822_._3_._peg_._397 and 1029822_._3_._peg_._398 and 1029822_._3_._peg_._399 and 1029822_._3_._peg_._400 and 1029822_._3_._peg_._401 and 1029822_._3_._peg_._402 and 1029822_._3_._peg_._403 and 1029822_._3_._peg_._404 and 1029822_._3_._peg_._405 and 1029822_._3_._peg_._406 and 1029822_._3_._peg_._407 and 1029822_._3_._peg_._408 and 1029822_._3_._peg_._5 and 1029822_._3_._peg_._60 and 1029822_._3_._peg_._691 and 1029822_._3_._peg_._70 and 1029822_._3_._peg_._702 and 1029822_._3_._peg_._709 and 1029822_._3_._peg_._711 and 1029822_._3_._peg_._844 and 1029822_._3_._peg_._898 and 1029822_._3_._peg_._90 and 1029822_._3_._peg_._900 and 1029822_._3_._peg_._901 and 1029822_._3_._peg_._91 and 1029822_._3_._peg_._911 and 1029822_._3_._peg_._915.
- ATP + 1,2-Diisohexadecanoyl-sn-glycerol <=> ADP + 1,2-diisohexadecanoyl-sn-glycerol 3-phosphate in the cytosol. isohexadecanoyl-Diacylglycerol kinase (EC 2.7.1.107), encoded by 1029822_._3_._peg_._1273.
- CTP + 1,2-diisohexadecanoyl-sn-glycerol 3-phosphate <=> PPi + H+ + CDP-1,2-diisohexadecanoylglycerol in the cytosol. isohexadecanoyl-phosphatidate cytidylyltransferase (EC 2.7.7.41), encoded by 1029822_._3_._peg_._965.
- 24 ATP + 24 D-Alanine + Palmitoyllipoteichoic acid (n=24), linked, unsubstituted => 24 PPi + 24 AMP + 48 H+ + Palmitoyllipoteichoic acid (n=24), linked, D-alanine substituted in the cytosol. palmitoyl-lipoteichoic acid synthesis (n=24), unlinked, D-alanine substituted, encoded by 1029822_._3_._peg_._1266.
- 24 ATP + 24 D-Alanine + Isohexadecanoyllipoteichoic acid (n=24), linked, unsubstituted => 24 PPi + 24 AMP + 48 H+ + Isohexadecanoyllipoteichoic acid (n=24), linked, D-alanine substituted in the cytosol. isohexadecanoyl-lipoteichoic acid synthesis (n=24), unlinked, D-alanine substituted, encoded by 1029822_._3_._peg_._1266.
- UDP-glucosamine <=> UDP-galactosamine in the cytosol. UDPglucosamine 4-epimerase (EC 5.1.3.16), encoded by 1029822_._3_._peg_._1324 or 1029822_._3_._peg_._1325 or 1029822_._3_._peg_._477 or 1029822_._3_._peg_._548 or 1029822_._3_._peg_._789.
- H2O + 1,3-Bisphospho-D-glycerate => Phosphate + H+ + 3-Phosphoglycerate in the cytosol. 3-Phospho-D-glyceroyl phosphate phosphohydrolase (EC 3.6.1.7), encoded by 1029822_._3_._peg_._926.
- H2O + Arbutin-6P <=> D-glucose-6-phosphate + Quinol in the cytosol. Arbutin 6-phosphate glucohydrolase (EC 3.2.1.86), encoded by 1029822_._3_._peg_._624.
- H2O + Salicin-6P => D-glucose-6-phosphate + Saligenin in the cytosol. 6-phospho-beta-glucosidase, encoded by 1029822_._3_._peg_._624.
- ATP + Phycite <=> ADP + D-Erythritol 4-phosphate in the cytosol. ATP:erythritol 4-phosphotransferase (EC 2.7.1.27), encoded by 1029822_._3_._peg_._175.
- hexadecanoyl-acp + Malonyl-acyl-carrierprotein- => CO2 + ACP + 3-Oxooctodecanoyl-ACP in the cytosol. 3-Oxooctodecanoyl-ACP:malonyl-[acyl-carrier-protein] C-acyltransferase (decarboxylating) (EC 2.3.1.0), encoded by (1029822_._3_._peg_._1438 or 1029822_._3_._peg_._856) and 1029822_._3_._peg_._860.
- H2O + 5-Hydroxyisourate => CO2 + H+ + (R)-Allantoin in the cytosol. rxn04132, no gene assigned.
- ATP + Viomycin <=> ADP + H+ + O-Phosphoviomycin in the cytosol. ATP:viomycin O-phosphotransferase (EC 2.7.1.103), encoded by 1029822_._3_._peg_._1273.
- ATP + 1,2-Dianteisopentadecanoyl-sn-glycerol <=> ADP + 1,2-dianteisopentadecanoyl-sn-glycerol 3-phosphate in the cytosol. anteisopentadecanoyl-Diacylglycerol kinase (EC 2.7.1.107), encoded by 1029822_._3_._peg_._1273.
- CTP + 1,2-dianteisopentadecanoyl-sn-glycerol 3-phosphate <=> PPi + H+ + CDP-1,2-dianteisopentadecanoylglycerol in the cytosol. anteisopentadecanoyl-phosphatidate cytidylyltransferase (EC 2.7.7.41), encoded by 1029822_._3_._peg_._965.
- 24 ATP + 24 D-Alanine + Anteisopentadecanoyllipoteichoic acid (n=24), linked, unsubstituted => 24 PPi + 24 AMP + 47 H+ + Anteisopentadecanoyllipoteichoic acid (n=24), linked, D-alanine substituted in the cytosol. anteisopentadecanoyl-lipoteichoic acid synthesis (n=24), unlinked, D-alanine substituted, encoded by 1029822_._3_._peg_._1266.
- ATP + Protein histidine <=> ADP + H+ + Protein N-pros-phosphohistidine in the cytosol. ATP:protein-L-histidine N(pi)-phosphotransferase (EC 2.7.13.1), encoded by 1029822_._3_._peg_._1565 or 1029822_._3_._peg_._305.
- CMP-N-acetylneuraminate + GM2 <=> CMP + H+ + GD2 in the cytosol. rxn06750 (EC 2.4.99.8), encoded by 1029822_._3_._peg_._937.
- NADH + H+ + 4-methyl-trans-pent-2-enoyl-ACP => NAD + 4-methyl-pentanoyl-ACP in the cytosol. 4-methyl-trans-pent-2-enoyl-ACP:NAD+ oxidoreductase (A-specific) (EC 1.3.1.0), encoded by 1029822_._3_._peg_._866.
- Malonyl-acyl-carrierprotein- + 4-methyl-pentanoyl-ACP => CO2 + ACP + 6-methyl-3-oxo-heptanoyl-ACP in the cytosol. 4-methyl-pentanoyl-ACP:malonyl-[acyl-carrier-protein] C-acyltransferase (decarboxylating) (EC 2.3.1.0), encoded by (1029822_._3_._peg_._1438 or 1029822_._3_._peg_._856) and 1029822_._3_._peg_._860.
- NADH + H+ + 12-methyl-trans-tridec-2-enoyl-ACP => NAD + 12-methyl-tridecanoyl-ACP in the cytosol. 12-methyl-trans-tridec-2-enoyl-ACP:NAD+ oxidoreductase (A-specific) (EC 1.3.1.0), encoded by 1029822_._3_._peg_._866.
- Malonyl-acyl-carrierprotein- + 12-methyl-tridecanoyl-ACP => CO2 + ACP + 14-methyl-3-oxo-pentadecanoyl-ACP in the cytosol. 12-methyl-tridecanoyl-ACP:malonyl-[acyl-carrier-protein] C-acyltransferase (decarboxylating) (EC 2.3.1.0), encoded by (1029822_._3_._peg_._1438 or 1029822_._3_._peg_._856) and 1029822_._3_._peg_._860.
- Protein serine <=> [Protein]-D-serine in the cytosol. [Protein]-L-serine epimerase (EC 5.1.1.16), encoded by 1029822_._3_._peg_._1209.
- CMP-N-acetylneuraminate + alpha-N-Acetylneuraminyl-2,3-beta-D-galactosyl-R <=> CMP + H+ + alpha-N-Acetylneuraminyl-2,8-alpha-N-acetylneuraminyl-2,3-beta-D- galactosyl-R in the cytosol. CMP-N-acetylneuraminate:alpha-N-acetylneuraminyl-2,3-beta-D-galactoside alpha-2,8-N-acetylneuraminyltransferase (EC 2.4.99.8), encoded by 1029822_._3_._peg_._937.
- H2O + S-Methyl-3-phospho-1-thio-D-glycerate <=> Phosphate + H+ + S-Methyl-1-thio-D-glycerate in the cytosol. S-Methyl-3-phospho-1-thio-D-glycerate phosphohydrolase (EC 3.1.3.14), encoded by 1029822_._3_._peg_._472.
- 3-Lysolecithin <=> 2-Lysolecithin in the cytosol. Lysolecithin 2,3-acylmutase (EC 5.4.1.1), encoded by 1029822_._3_._peg_._1502 or 1029822_._3_._peg_._1534.
- NAD + 3-Hydroxyisobutyrate <=> NADH + H+ + 3-Oxo-2-methylpropanoate in the cytosol. 3-Hydroxy-2-methylpropanoate:NAD+ oxidoreductase (EC 1.1.1.31), encoded by 1029822_._3_._peg_._154 or 1029822_._3_._peg_._155.
- NAD + Dihydrolipoamide <=> NADH + H+ + Lipoamide in the cytosol. Dihydrolipoamide:NAD+ oxidoreductase (EC 1.8.1.4), encoded by 1029822_._3_._peg_._135 or 1029822_._3_._peg_._311.
- ATP + 1,2-Diacyl-sn-glycerol didodecanoyl <=> ADP + 1,2-didodecanoyl-sn-glycerol 3-phosphate in the cytosol. diacylglycerol kinase (n-C12:0) (EC 2.7.1.107), encoded by 1029822_._3_._peg_._1273.
- CTP + 1,2-didodecanoyl-sn-glycerol 3-phosphate <=> PPi + H+ + CDP-1,2-didodecanoylglycerol in the cytosol. CDP-diacylglycerol synthetase (n-C12:0) (EC 2.7.7.41), encoded by 1029822_._3_._peg_._965.
- H2O + cellobiose 6-phoshate => D-Glucose + D-glucose-6-phosphate in the cytosol. 6-phospho-beta-D-glucosyl-(1->4)-D-glucose 6-phosphoglucohydrolase (EC 3.2.1.86), encoded by 1029822_._3_._peg_._624 or 1029822_._3_._peg_._624.
- NADH + H+ + 8-methyl-trans-non-2-enoyl-ACP => NAD + 8-methyl-nonanoyl-ACP in the cytosol. 8-methyl-trans-non-2-enoyl-ACP:NAD+ oxidoreductase (A-specific) (EC 1.3.1.0), encoded by 1029822_._3_._peg_._866.
- Malonyl-acyl-carrierprotein- + 8-methyl-nonanoyl-ACP => CO2 + ACP + 10-methyl-3-oxo-undecanoyl-ACP in the cytosol. 8-methyl-nonanoyl-ACP:malonyl-[acyl-carrier-protein] C-acyltransferase (decarboxylating) (EC 2.3.1.0), encoded by (1029822_._3_._peg_._1438 or 1029822_._3_._peg_._856) and 1029822_._3_._peg_._860.
- ATP + NH3 + Undecaprenyl-diphospho-N-acetylmuramoyl--N-acetylglucosamine-L-ala-D-glu-meso-2-6-diaminopimeloyl-D-ala-D-ala => ADP + Phosphate + H+ + Undecaprenyl-diphospho-N-acetylmuramoyl-(N-acetylglucosamine)-L-alanyl-D-glutaminyl-meso-2,6-diaminopimeloyl-D-alanyl-D-alanine in the cytosol. Undecaprenyl-diphospho-N-acetylmuramoyl-(N-acetylglucosamine)- (EC 6.3.1.2), encoded by 1029822_._3_._peg_._958.
- AMP + Triphosphate <=> ADP + PPi in the cytosol. adenylate kinase (Inorganic triphosphate), encoded by 1029822_._3_._peg_._386.
- H2O + 5-Hydroxyisourate => CO2 + H+ + Allantoin in the cytosol. rxn04133, no gene assigned.
- H2O + Acetamide => NH3 + Acetate in the cytosol. Acetamide amidohydrolase (EC 3.5.1.4), encoded by 1029822_._3_._peg_._1908.
- H2O2 + trdrd => 2 H2O + trdox in the cytosol. hydrogen peroxide reductase (thioredoxin) (EC 1.11.1.-), encoded by Thioredoxin or Thioredoxin.
- NADH + H+ + trans-Octodec-2-enoyl-ACP => NAD + Octodecanoyl-ACP in the cytosol. trans-Octodec-2-enoyl-ACP:NAD+ oxidoreductase (A-specific) (EC 1.3.1.0), encoded by 1029822_._3_._peg_._866.
- ATP + 1,2-Diisotetradecanoyl-sn-glycerol <=> ADP + 1,2-diisotetradecanoyl-sn-glycerol 3-phosphate in the cytosol. isotetradecanoyl-Diacylglycerol kinase (EC 2.7.1.107), encoded by 1029822_._3_._peg_._1273.
- CTP + 1,2-diisotetradecanoyl-sn-glycerol 3-phosphate <=> PPi + H+ + CDP-1,2-diisotetradecanoylglycerol in the cytosol. isotetradecanoyl-phosphatidate cytidylyltransferase (EC 2.7.7.41), encoded by 1029822_._3_._peg_._965.
- CMP-N-acetylneuraminate + GM1 <=> CMP + H+ + GD1b in the cytosol. rxn06759 (EC 2.4.99.8), encoded by 1029822_._3_._peg_._937.
- ATP + 1,2-Diacyl-sn-glycerol ditetradecanoyl <=> ADP + 1,2-ditetradecanoyl-sn-glycerol 3-phosphate in the cytosol. diacylglycerol kinase (n-C14:0) (EC 2.7.1.107), encoded by 1029822_._3_._peg_._1273.
- CTP + 1,2-ditetradecanoyl-sn-glycerol 3-phosphate <=> PPi + H+ + CDP-1,2-ditetradecanoylglycerol in the cytosol. CDP-diacylglycerol synthetase (n-C14:0) (EC 2.7.7.41), encoded by 1029822_._3_._peg_._965.
- 2-Dehydropantoate <=> Formaldehyde + 3-Methyl-2-oxobutanoate in the cytosol. 2-dehydropantoate formaldehyde-lyase (3-methyl-2-oxobutanoate-forming) (EC 2.1.2.11, 4.1.2.12), encoded by 1029822_._3_._peg_._1119.
- NAD + Formaldehyde + Mycothiol <=> NADH + H+ + S-Formylmycothiol in the cytosol. formaldehyde:NAD+ oxidoreductase (mycothiol-formylating) (EC 1.2.1.-, 1.2.1.66), encoded by 1029822_._3_._peg_._44.
- ATP + 1,2-Diacyl-sn-glycerol dihexadec-9-enoyl <=> ADP + 1,2-dihexadec-9-enoyl-sn-glycerol 3-phosphate in the cytosol. diacylglycerol kinase (n-C16:1) (EC 2.7.1.107), encoded by 1029822_._3_._peg_._1273.
- CTP + 1,2-dihexadec-9-enoyl-sn-glycerol 3-phosphate <=> PPi + H+ + CDP-1,2-dihexadec-9-enoylglycerol in the cytosol. CDP-diacylglycerol synthetase (n-C16:1) (EC 2.7.7.41), encoded by 1029822_._3_._peg_._965.
- O2 + 2-Octaprenyl-6-methoxyphenol => H2O + 2-Octaprenyl-6-methoxy-1,4-benzoquinone in the cytosol. 2-octaprenyl-6-methoxyphenol hydroxylase, no gene assigned.
- UDP-glucose + 1,2-Dianteisoheptadecanoyl-sn-glycerol => UDP + Monoglucosyl-1,2 dianteisoheptadecanoylglycerol in the cytosol. anteisoheptadecanoyl-UDP-glucosyltransferase (monoglucosyl), no gene assigned.
- UDP-glucose + Monoglucosyl-1,2 dianteisoheptadecanoylglycerol => UDP + Diglucosyl-1,2 dianteisoheptadecanoylglycerol in the cytosol. anteisoheptadecanoyl-UDP-glucosyltransferase (diglucosyl), no gene assigned.
- 24 CDPglycerol + Diglucosyl-1,2 dianteisoheptadecanoylglycerol => 24 CMP + 24 H+ + Anteisoheptadecanoyllipoteichoic acid (n=24), linked, unsubstituted in the cytosol. anteisoheptadecanoyl-lipoteichoic acid synthesis (n=24), linked, unsubstituted (EC 2.7.8.12), no gene assigned.
- 24 ATP + 24 D-Alanine + Anteisoheptadecanoyllipoteichoic acid (n=24), linked, unsubstituted => 24 PPi + 24 AMP + 48 H+ + Anteisoheptadecanoyllipoteichoic acid (n=24), linked, D-alanine substituted in the cytosol. anteisoheptadecanoyl-lipoteichoic acid synthesis (n=24), unlinked, D-alanine substituted, encoded by 1029822_._3_._peg_._1266.
- 24 UDP-glucose + Anteisoheptadecanoyllipoteichoic acid (n=24), linked, unsubstituted => 24 UDP + Anteisoheptadecanoyllipoteichoic acid (n=24), linked, glucose substituted in the cytosol. anteisoheptadecanoyl-lipoteichoic acid synthesis (n=24), linked, glucose substituted (EC 2.4.1.52), no gene assigned.
- 24 UDP-N-acetylglucosamine + Anteisoheptadecanoyllipoteichoic acid (n=24), linked, unsubstituted => 24 UDP + Anteisoheptadecanoyllipoteichoic acid (n=24), linked, N-acetyl-D-glucosamine in the cytosol. anteisoheptadecanoyl-lipoteichoic acid synthesis (n=24), linked, N-acetylglucosamine substituted (EC 2.7.8.-), no gene assigned.
- UDP-glucose + 1,2-Diisoheptadecanoyl-sn-glycerol => UDP + Monoglucosyl-1,2 diisoheptadecanoylglycerol in the cytosol. isoheptadecanoyl-UDP-glucosyltransferase (monoglucosyl), no gene assigned.
- UDP-glucose + Monoglucosyl-1,2 diisoheptadecanoylglycerol => UDP + Diglucosyl-1,2 diisoheptadecanoylglycerol in the cytosol. isoheptadecanoyl-UDP-glucosyltransferase (diglucosyl), no gene assigned.
- 24 CDPglycerol + Diglucosyl-1,2 diisoheptadecanoylglycerol => 24 CMP + 24 H+ + Isoheptadecanoyllipoteichoic acid (n=24), linked, unsubstituted in the cytosol. isoheptadecanoyl-lipoteichoic acid synthesis (n=24), linked, unsubstituted (EC 2.7.8.12), no gene assigned.
- 24 ATP + 24 D-Alanine + Isoheptadecanoyllipoteichoic acid (n=24), linked, unsubstituted => 24 PPi + 24 AMP + 48 H+ + Isoheptadecanoyllipoteichoic acid (n=24), linked, D-alanine substituted in the cytosol. isoheptadecanoyl-lipoteichoic acid synthesis (n=24), unlinked, D-alanine substituted, encoded by 1029822_._3_._peg_._1266.
- 24 UDP-N-acetylglucosamine + Isoheptadecanoyllipoteichoic acid (n=24), linked, unsubstituted => 24 UDP + Isoheptadecanoyllipoteichoic acid (n=24), linked, N-acetyl-D-glucosamine in the cytosol. isoheptadecanoyl-lipoteichoic acid synthesis (n=24), linked, N-acetylglucosamine substituted (EC 2.7.8.-), no gene assigned.
- 24 UDP-glucose + Isoheptadecanoyllipoteichoic acid (n=24), linked, unsubstituted => 24 UDP + Isoheptadecanoyllipoteichoic acid (n=24), linked, glucose substituted in the cytosol. isoheptadecanoyl-lipoteichoic acid synthesis (n=24), linked, glucose substituted (EC 2.4.1.52), no gene assigned.
- H+ + Glycerophosphoethanolamine + ocdca => H2O + 2-Acyl-sn-glycero-3-phosphoethanolamine (n-C18:0) in the cytosol. Lysophospholipase L2 (2-acylglycerophosphoethanolamine, n-C18:0) (EC 3.1.1.5), no gene assigned.
- H+ + ocdca + 2-Acyl-sn-glycero-3-phosphoethanolamine (n-C18:0) => H2O + phosphatidylethanolamine dioctadecanoyl in the cytosol. Phospholipase A1 (phosphatidylethanolamine, n-C18:0) (periplasm) (EC 3.1.1.32), no gene assigned.
- H2O + NAD + Squalene 2,3-oxide => NADH + O2 + H+ + Supraene in the cytosol. Squalene epoxidase, endoplasmic reticular (NAD), no gene assigned.
- UDP-glucose + 1,2-Diacyl-sn-glycerol dioctadecanoyl => UDP + Monoglucosyl-1,2 distearoylglycerol in the cytosol. stearoyl-UDP-glucosyltransferase (monoglucosyl), no gene assigned.
- UDP-glucose + Monoglucosyl-1,2 distearoylglycerol => UDP + Diglucosyl-1,2 distearoylglycerol in the cytosol. stearoyl-UDP-glucosyltransferase (diglucosyl), no gene assigned.
- 24 CDPglycerol + Diglucosyl-1,2 distearoylglycerol => 24 CMP + 24 H+ + Stearoyllipoteichoic acid (n=24), linked, unsubstituted in the cytosol. stearoyl-lipoteichoic acid synthesis (n=24), linked, unsubstituted (EC 2.7.8.12), no gene assigned.
- 24 ATP + 24 D-Alanine + Stearoyllipoteichoic acid (n=24), linked, unsubstituted => 24 PPi + 24 AMP + 48 H+ + Stearoyllipoteichoic acid (n=24), linked, D-alanine substituted in the cytosol. stearoyl-lipoteichoic acid synthesis (n=24), unlinked, D-alanine substituted, encoded by 1029822_._3_._peg_._1266.
- 24 UDP-glucose + Stearoyllipoteichoic acid (n=24), linked, unsubstituted => 24 UDP + Stearoyllipoteichoic acid (n=24), linked, glucose substituted in the cytosol. stearoyl-lipoteichoic acid synthesis (n=24), linked, glucose substituted (EC 2.4.1.52), no gene assigned.
- 24 UDP-N-acetylglucosamine + Stearoyllipoteichoic acid (n=24), linked, unsubstituted => 24 UDP + Stearoyllipoteichoic acid (n=24), linked, N-acetyl-D-glucosamine in the cytosol. stearoyl-lipoteichoic acid synthesis (n=24), linked, N-acetylglucosamine substituted (EC 2.7.8.-), no gene assigned.
- O2 + 2 2-Octaprenylphenol => 2 2-Octaprenyl-6-hydroxyphenol in the cytosol. 2-octaprenylphenol hydroxylase, no gene assigned.
- NAD + H+ + 2 Cob(I)yrinate diamide => NADH + 2 Cob(II)yrinate diamide in the cytosol. cob(II)yrinic acid a,c-diamide reductase, no gene assigned.
- H2O + 30 UDP-glucose + 30 UDP-N-acetyl-D-galactosamine => 30 UDP + 30 H+ + 30 UMP + tcam in the cytosol. TECA4S, no gene assigned.
- H2O + Adenosine 3-5-bisphosphate => Phosphate + AMP in the cytosol. Adenosine 3',5'-bisphosphate 3'-phosphohydrolase (EC 3.1.3.7), no gene assigned.
- 45 CDPglycerol + N-Acetyl-beta-D-mannosaminyl-1,4-N-acetyl-D- glucosaminyldiphosphoundecaprenol => 45 CMP + 45 H+ + Prenol-45n teichoic acid in the cytosol. CDP-glycerol:poly(glycerophosphate) glycerophosphotransferase (EC 2.7.8.12), no gene assigned.
- 45 ATP + 45 D-Alanine + Prenol-45n teichoic acid => 45 PPi + 45 AMP + 90 H+ + Prenol-45n teichoic acid-alanine substituted in the cytosol. D-alanine-poly(phosphoribitol) ligase (EC 6.1.1.13), encoded by 1029822_._3_._peg_._1266 and 1029822_._3_._peg_._1268 and 1029822_._3_._peg_._1269.
- 45 UDP-glucose + Prenol-45n teichoic acid => 45 UDP + Prenol-45n teichoic acid-glucose substituted in the cytosol. Poly(glycerol-phosphate) alpha-glucosyltransferase (EC 2.4.1.52), no gene assigned.
- H+ + ocdca + Glycerophosphoglycerol => H2O + 2-Acyl-sn-glycero-3-phosphoglycerol octadecanoyl in the cytosol. Lysophospholipase L2 (2-acylglycerophosphoglycerol, n-C18:0) (EC 3.1.1.5), no gene assigned.
- H+ + ocdca + 2-Acyl-sn-glycero-3-phosphoglycerol octadecanoyl => H2O + Phosphatidylglycerol dioctadecanoyl in the cytosol. Phospholipase A1 (phosphatidylglycerol, n-C18:0) (periplasm) (EC 3.1.1.32), no gene assigned.
- 2 Phosphatidylglycerol dioctadecanoyl => Glycerol + Stearoylcardiolipin (B. subtilis) in the cytosol. stearoyl-cardiolipin synthase, no gene assigned.
- ATP + H2CO3 + Holo-[carboxylase] <=> ADP + Phosphate + H+ + Carboxybiotin-carboxyl-carrier protein in the cytosol. biotin-carboxyl-carrier-protein:carbon-dioxide ligase (ADP-forming) (EC 6.3.4.14), encoded by 1029822_._3_._peg_._28 and 1029822_._3_._peg_._861 and 1029822_._3_._peg_._863.
- Acetyl-CoA + Carboxybiotin-carboxyl-carrier protein => Malonyl-CoA + Holo-[carboxylase] in the cytosol. Acetyl-CoA:carbon-dioxide ligase (ADP-forming) (EC 6.4.1.2), encoded by 1029822_._3_._peg_._864 and 1029822_._3_._peg_._865.
- NADH + H+ + Menaquinone 8 => NAD + Menaquinol 8 in the cytosol. NADH dehydrogenase (menaquinone-8 & 0 protons) (EC 1.6.5.3), encoded by 1029822_._3_._peg_._1349 or 1029822_._3_._peg_._157 or 1029822_._3_._peg_._1894.
- ADPglucose + glycogen(n-1) <=> ADP + Glycogen in the cytosol. glycogen synthase (ADPGlc) (EC 2.4.1.21), encoded by 1029822_._3_._peg_._274.
- Phosphate + Glycogen <=> Glucose-1-phosphate + glycogen(n-1) in the cytosol. 1,4-alpha-glucan-branching enzyme, encoded by 1029822_._3_._peg_._273.
- L-Lactate + Menaquinone 8 => Pyruvate + Menaquinol 8 in the cytosol. L-Lactate dehydrogenase (menaquinone) (EC 1.1.2.3), encoded by 1029822_._3_._peg_._1099 or 1029822_._3_._peg_._356 or 1029822_._3_._peg_._573.
- Isopentenyldiphosphate + all-trans-Heptaprenyl diphosphate => PPi + H+ + Farnesylfarnesylgeraniol in the cytosol. rxn12008 (EC 2.5.1.-), no gene assigned.
- S-Adenosyl-homocysteine + H+ + Acetaldehyde + Cobalt-precorrin 6 => H2O + S-Adenosyl-L-methionine + Cobalt-precorrin 5 in the cytosol. precorrin-5 C1-methyltransferase (EC 2.1.1.-), no gene assigned.
- S-Adenosyl-L-methionine + 2-Demethylmenaquinone 8 => S-Adenosyl-homocysteine + H+ + Menaquinone 8 in the cytosol. S-adenosylmethione:2-demethylmenaquinone methyltransferase, no gene assigned.
- S-Adenosyl-homocysteine + H+ + Menaquinone 7 => S-Adenosyl-L-methionine + 2dmmq7 in the cytosol. S-adenosylmethione:2-demthylmenaquinone methyltransferase (menaquinone 7), no gene assigned.
- NADH + CO2 + PPi + H+ + 2dmmq7 => NAD + 1-4-Dihydroxy-2-naphthoate + all-trans-Heptaprenyl diphosphate in the cytosol. 1,4-dihydroxy-2-naphthoate octaprenyltransferase, no gene assigned.
- S-Adenosyl-homocysteine + Cobalt-precorrin 3 => S-Adenosyl-L-methionine + 2 H+ + Cobalt-precorrin 2 in the cytosol. Cobalt-precorrin-2 C(20)-methyltransferase (EC 2.1.1.151), no gene assigned.
- CO2 + 2 S-Adenosyl-homocysteine + H+ + Cobalt-precorrin 8 => 2 S-Adenosyl-L-methionine + Cobalt-precorrin 6B in the cytosol. precorrin-6Y C5,15-methyltransferase (decarboxylating) (EC 2.1.1.132), no gene assigned.